KBase model GCF_000020525.1: Inorganic Ion Transport and Metabolism
Organism: Chloroherpeton thalassium ATCC 35110
6 reactions and 8 genes.
The model file names no subsystems; reactions are grouped by the subsystem or pathway that their identifiers have in BiGG, VMH, KEGG or MetaCyc, so a group may be only a fragment of its pathway.

1. Cadmium-translocating P-type ATPase, EC 3.6.3.3, 3.6.3.46, 3.A.3.-.-
   H2O [cytosol] + ATP [cytosol] + Cd2+ [cytosol] => ADP [cytosol] + Phosphate [cytosol] + H+ [cytosol] + Cd2+ [extracellular space]
   Genes: CTHA_RS02825

2. iron (II) transport via ABC system
   H2O [cytosol] + ATP [cytosol] + Fe2+ [extracellular space] => ADP [cytosol] + Phosphate [cytosol] + H+ [cytosol] + Fe2+ [cytosol]
   Genes: CTHA_RS00900

3. phosphate-transporting ATPase, EC 3.6.3.27, 3.A.1.7.-, 7.3.2.1
   H2O [cytosol] + ATP [cytosol] + Phosphate [extracellular space] <=> ADP [cytosol] + 2 Phosphate [cytosol] + H+ [cytosol]
   Genes: CTHA_RS04805 and CTHA_RS04790 and CTHA_RS04795 and CTHA_RS04810 and CTHA_RS11290 and CTHA_RS04800

4. ATP phosphohydrolase (ferric-ion-transporting), EC 3.6.3.30, 7.2.2.e
   H2O [cytosol] + ATP [cytosol] + fe3 [extracellular space] => ADP [cytosol] + Phosphate [cytosol] + H+ [cytosol] + fe3 [cytosol]

5. Mercury (Hg+2) ABC transporter
   H2O [cytosol] + ATP [cytosol] + Hg2+ [cytosol] => ADP [cytosol] + Phosphate [cytosol] + H+ [cytosol] + Hg2+ [extracellular space]
   Genes: CTHA_RS02825

6. Hydrogen sulfide oxidation
   Sulfate + H+ => 2 O2 + H2S  (cytosol)